AGORA2 Pseudomonas aeruginosa 39016: Galactose metabolism
Organism: Pseudomonas aeruginosa 39016
3 reactions and 6 genes.
Reactions are grouped by the subsystem they have in other AGORA2 strains.

- 2-Dehydro-3-deoxy-D-galactonate 6-phosphate ⇌ Glyceraldehyde 3-phosphate + Pyruvate in the cytoplasm. 2-dehydro-3-deoxy-6-phosphogalactonate aldolase (EC 4.1.2.21), encoded by PA39016_RS03015 or WP_003099587.1. MetaNetX MNXR55208.
- D-Glucose 1-phosphate + H+ + UTP ⇌ Diphosphate + UDPglucose in the cytoplasm. UTP-Glucose-1-Phosphate Uridylyltransferase (EC 2.7.7.9), encoded by PA39016_RS11270 or WP_003088639.1. MetaNetX MNXR69105.
- UDPglucose ⇌ UDP-D-galactose(2-) in the cytoplasm. UDPglucose 4-Epimerase (EC 5.1.3.2), encoded by PA39016_RS23395 or PA39016_RS18400. KEGG R00291; MetaNetX MNXR105057.